One subsystem of Lactobacillus farciminis KCTC 3681 = DSM 20184 (Tjmoutinho/Lactobacillus), a genome-scale metabolic model of Companilactobacillus farciminis KCTC 3681 = DSM 20184: 9 reactions and 10 genes.
The model file names no subsystems; reactions are grouped by the subsystem or pathway that their identifiers have in BiGG, VMH, KEGG or MetaCyc, so a group may be only a fragment of its pathway.

1. sn-Glycero-3-phosphocholine glycerophosphohydrolase, EC 3.1.4.2, 3.1.4.46
   H2O + Glycerophosphocholine => H+ + Glycerol-3-phosphate + Choline  (cytosol)
   Genes: 936140_._5_._peg_._1209 or 936140_._5_._peg_._1766 or 936140_._5_._peg_._513

2. sn-Glycerol-3-phosphate:oxygen 2-oxidoreductase, EC 1.1.3.21
   O2 + Glycerol-3-phosphate => H2O2 + Glycerone-phosphate  (cytosol)
   Genes: 936140_._5_._peg_._488

3. Acyl-CoA:glycerone-phosphate O-acyltransferase, EC 2.3.1.42
   Glycerone-phosphate + Acyl-CoA <=> CoA + Acylglycerone phosphate  (cytosol)
   Genes: 936140_._5_._peg_._377

4. sn-Glycerol-3-phosphate:(acceptor) 2-oxidoreductase, EC 1.1.5.3, 1.1.99.5
   FAD + H+ + Glycerol-3-phosphate <=> Glycerone-phosphate + FADH2  (cytosol)
   Genes: 936140_._5_._peg_._1066

5. sn-Glycero-3-phosphoethanolamine glycerophosphohydrolase, EC 3.1.4.2, 3.1.4.46
   H2O + Glycerophosphoethanolamine <=> H+ + Glycerol-3-phosphate + Aminoethanol  (cytosol)
   Genes: 936140_._5_._peg_._1209 or 936140_._5_._peg_._1766 or 936140_._5_._peg_._513

6. CTP:sn-glycerol-3-phosphate cytidylyltransferase, EC 2.7.7.39
   CTP + Glycerol-3-phosphate => PPi + CDPglycerol  (cytosol)

7. ethanolamine ammonia-lyase (acetaldehyde-forming), EC 4.3.1.7
   Aminoethanol <=> NH3 + Acetaldehyde  (cytosol)
   Genes: 936140_._5_._peg_._2278

8. ATP:choline phosphotransferase, EC 2.7.1.32
   ATP + Choline <=> ADP + H+ + Phosphocholine  (cytosol)
   Genes: 936140_._5_._peg_._33

9. CTP:ethanolamine-phosphate cytidylyltransferase, EC 2.7.7.14
   CTP + Phosphoethanolamine <=> PPi + CDPethanolamine  (cytosol)
   Genes: 936140_._5_._peg_._1998 or 936140_._5_._peg_._2154

Genes: 936140_._5_._peg_._2278, 936140_._5_._peg_._488, 936140_._5_._peg_._1209, 936140_._5_._peg_._1766, 936140_._5_._peg_._513, 936140_._5_._peg_._1998, 936140_._5_._peg_._2154, 936140_._5_._peg_._33, 936140_._5_._peg_._377, 936140_._5_._peg_._1066

Subsystem: Glycerophospholipid metabolism